C_beijerinckii_791 (DriesClose/Validation-PaRMMoSaHN): tetradecanoate biosynthesis (mitochondria)
Organism: an organism or community that the file does not name
54 reactions and 12 genes.

1. (3R)-3-Hydroxybutanoyl-[acyl-carrier-protein] hydro-lyase, EC 4.2.1.59, 4.2.1.58, 4.2.1.60, 4.2.1.61
   (R)-3-Hydroxybutanoyl-[acyl-carrier protein] => H2O + But-2-enoyl-[acyl-carrier protein]  (cytosol)
   Genes: HFBJIN_05840
   KEGG R04428; MetaNetX MNXR94886

2. 3-hydroxyacyl-[acyl-carrier-protein] dehydratase (n-C4:0), EC 4.2.1.59, 4.2.1.58, 4.2.1.60, 4.2.1.61
   (R)-3-Hydroxyacyl-[acyl-carrier protein] <=> H2O + But-2-enoyl-[acyl-carrier protein]  (cytosol)
   Genes: HFBJIN_05840

3. (3R)-3-Hydroxybutanoyl-[acyl-carrier-protein] hydro-lyase, EC 2.3.1.86
   D-3-Hydroxyhexanoyl-[acp] <=> H2O + (2E)-Hexenoyl-[acp]  (cytosol)
   Genes: HFBJIN_05840 or HFBJIN_10905
   KEGG R04954; MetaNetX MNXR94887

4. Hexanoyl-[acyl-carrier protein]:oxoacyl- and enoyl-reducing and thioester-hydrolysing), EC 2.3.1.86, 2.3.1.85
   H+ + NADPH + (2E)-Hexenoyl-[acp] => NADP + Hexanoyl-ACP  (cytosol)
   Genes: HFBJIN_05825 or HFBJIN_10905 or HFBJIN_19930
   KEGG R04956; MetaNetX MNXR109247

5. hexanoyl-[acyl-carrier protein]:malonyl-[acyl-carrier-protein] C-acyltransferase (decarboxylating), EC 2.3.1.179, 2.3.1.41
   H+ + Hexanoyl-ACP + Malonyl-acyl-carrierprotein- => CO2 + 3-oxooctanoyl-acp + ACP  (cytosol)
   Genes: HFBJIN_05810 or HFBJIN_05830 or HFBJIN_10905 or HFBJIN_20365
   KEGG R04957; MetaNetX MNXR109248

6. (3R)-3-Hydroxyoctanoyl-[acyl-carrier-protein]:NADP+ oxidoreductase, EC 2.3.1.86
   NADP + (R)-3-Hydroxyoctanoyl-[acyl-carrier protein] <=> H+ + NADPH + 3-oxooctanoyl-acp  (cytosol)
   Genes: HFBJIN_10905 or HFBJIN_12485 or HFBJIN_17465 or HFBJIN_19930
   KEGG R04536; MetaNetX MNXR94953

7. (3R)-3-Hydroxypalmitoyl-[acyl-carrier-protein] hydro-lyase, EC 2.3.1.86
   R-3-hydroxypalmitoyl-acyl-carrierprotein- <=> H2O + (2E)-Hexadecenoyl-[acp]  (cytosol)
   Genes: HFBJIN_05840 or HFBJIN_10905
   KEGG R04544; MetaNetX MNXR94881

8. trans hexadecenoyl-[acp] reductase (NADPH, B-specific), EC 1.3.1.10, 1.3.1.104, 1.3.1.39
   H+ + NADPH + (2E)-Hexadecenoyl-[acp] <=> NADP + Palmitoyl-ACP  (cytosol)
   Genes: HFBJIN_05825 or HFBJIN_19930

9. 3-oxoacyl-[acyl-carrier-protein] synthase (n-C18:0), EC 2.3.1.179, 2.3.1.41
   H+ + Malonyl-acyl-carrierprotein- + Palmitoyl-ACP => CO2 + ACP + 3-Oxooctadecanoyl-[acyl-carrier protein]  (cytosol)
   Genes: HFBJIN_05830 or HFBJIN_20365

10. 3-oxoacyl-[acyl-carrier-protein] reductase (n-C18:0), EC 1.1.1.100
   H+ + NADPH + 3-Oxooctadecanoyl-[acyl-carrier protein] <=> NADP + R-3-Hydroxyoctadecanoyl-acyl-carrierprotein-  (cytosol)
   Genes: HFBJIN_12485 or HFBJIN_17465 or HFBJIN_19930

11. 3-hydroxyacyl-[acyl-carrier-protein] dehydratase (n-C18:0), EC 4.2.1.59, 4.2.1.58, 4.2.1.60, 4.2.1.61
   R-3-Hydroxyoctadecanoyl-acyl-carrierprotein- => H2O + trans-octadec-2-enoyl-[acyl-carrier protein]  (cytosol)
   Genes: HFBJIN_05840
   KEGG R07764; MetaNetX MNXR94883

12. (3R)-3-Hydroxybutanoyl-[acyl-carrier-protein] hydro-lyase, EC 2.3.1.86
   (R)-3-Hydroxyoctanoyl-[acyl-carrier protein] => H2O + (2E)-Octenoyl-[acp]  (cytosol)
   Genes: HFBJIN_05840 or HFBJIN_10905
   KEGG R04537; MetaNetX MNXR94888

13. Octanoyl-[acyl-carrier protein]:malonyl-CoA C-acyltransferase(decarboxylating, oxoacyl- and enoyl-reducing and thioester-hydrolysing), EC 2.3.1.86, 2.3.1.85
   H+ + NADPH + (2E)-Octenoyl-[acp] => NADP + Octanoyl-ACP  (cytosol)
   Genes: HFBJIN_05825 or HFBJIN_10905 or HFBJIN_19930
   KEGG R04959; MetaNetX MNXR109250

14. Octanoyl-[acyl-carrier protein]:malonyl-[acyl-carrier-protein] C-acyltransferase (decarboxylating), EC 2.3.1.179, 2.3.1.41
   H+ + Octanoyl-ACP + Malonyl-acyl-carrierprotein- => CO2 + 3-oxodecanoyl-acp + ACP  (cytosol)
   Genes: HFBJIN_05810 or HFBJIN_05830 or HFBJIN_10905 or HFBJIN_20365
   KEGG R04960; MetaNetX MNXR109251

15. (3R)-3-Hydroxydecanoyl-[acyl-carrier-protein]:NADP+ oxidoreductase, EC 2.3.1.86
   H+ + NADPH + 3-oxodecanoyl-acp => NADP + (R)-3-Hydroxydecanoyl-[acyl-carrier protein]  (cytosol)
   Genes: HFBJIN_10905 or HFBJIN_12485 or HFBJIN_17465 or HFBJIN_19930
   KEGG R04534; MetaNetX MNXR94941

16. (3R)-3-Hydroxybutanoyl-[acyl-carrier-protein] hydro-lyase, EC 2.3.1.86
   (R)-3-Hydroxydecanoyl-[acyl-carrier protein] <=> H2O + (2E)-Decenoyl-[acp]  (cytosol)
   Genes: HFBJIN_05840 or HFBJIN_10905
   KEGG R04535; MetaNetX MNXR94876

17. fatty-acyl-ACP hydrolase, EC 3.1.2.14
   H2O + Octanoyl-ACP => H+ + ACP + octanoate  (cytosol)
   KEGG R08157; MetaNetX MNXR111734

18. (3R)-3-Hydroxypalmitoyl-[acyl-carrier-protein] hydro-lyase, EC 2.3.1.86
   HMA <=> H2O + (2E)-Tetradecenoyl-[acp]  (cytosol)
   Genes: HFBJIN_05840 or HFBJIN_10905
   KEGG R04568; MetaNetX MNXR94879

19. (3R)-3-Hydroxypalmitoyl-[acyl-carrier-protein]:NADP+ oxidoreductase, EC 2.3.1.86
   NADP + R-3-hydroxypalmitoyl-acyl-carrierprotein- <=> H+ + NADPH + 3-oxohexadecanoyl-acp  (cytosol)
   Genes: HFBJIN_10905 or HFBJIN_12485 or HFBJIN_17465 or HFBJIN_19930
   KEGG R04543; MetaNetX MNXR94946

20. (3R)-3-Hydroxyhexanoyl-[acyl-carrier-protein]:NADP+ oxidoreductase, EC 2.3.1.86
   NADP + D-3-Hydroxyhexanoyl-[acp] <=> H+ + NADPH + 3-Oxohexanoyl-[acp]  (cytosol)
   Genes: HFBJIN_10905 or HFBJIN_12485 or HFBJIN_17465 or HFBJIN_19930
   KEGG R04953; MetaNetX MNXR94952

21. (3R)-3-Hydroxybutanoyl-[acyl-carrier protein]:NADP+ oxidoreductase, EC 2.3.1.86
   NADP + (R)-3-Hydroxybutanoyl-[acyl-carrier protein] <=> H+ + NADPH + Acetoacetyl-ACP  (cytosol)
   Genes: HFBJIN_10905 or HFBJIN_12485 or HFBJIN_17465 or HFBJIN_19930
   KEGG R04533; MetaNetX MNXR94951

22. (3R)-3-Hydroxydodecanoyl-[acyl-carrier-protein]:NADP+ oxidoreductase, EC 2.3.1.86
   NADP + D-3-Hydroxydodecanoyl-[acp] <=> H+ + NADPH + 3-oxododecanoyl-acp  (cytosol)
   Genes: HFBJIN_10905 or HFBJIN_12485 or HFBJIN_17465 or HFBJIN_19930
   KEGG R04964; MetaNetX MNXR94942

23. (3R)-3-Hydroxytetradecanoyl-[acyl-carrier-protein]:NADP+ oxidoreductase, EC 2.3.1.86
   NADP + HMA <=> H+ + NADPH + 3-oxotetradecanoyl-acp  (cytosol)
   Genes: HFBJIN_10905 or HFBJIN_12485 or HFBJIN_17465 or HFBJIN_19930
   KEGG R04566; MetaNetX MNXR94944

24. Tetradecanoyl-[acyl-carrier protein]:malonyl-[acyl-carrier-protein] C-acyltransferase (decarboxylating), EC 2.3.1.179, 2.3.1.41
   H+ + Myristoyl-ACP + Malonyl-acyl-carrierprotein- => CO2 + 3-oxohexadecanoyl-acp + ACP  (cytosol)
   Genes: HFBJIN_05810 or HFBJIN_05830 or HFBJIN_10905 or HFBJIN_20365
   KEGG R04968; MetaNetX MNXR109257

25. butyryl-[acyl-carrier protein]:malonyl-[acyl-carrier-protein] C-acyltransferase (decarboxylating), EC 2.3.1.179, 2.3.1.41
   H+ + Butyryl-ACP + Malonyl-acyl-carrierprotein- => CO2 + 3-Oxohexanoyl-[acp] + ACP  (cytosol)
   Genes: HFBJIN_05810 or HFBJIN_05830 or HFBJIN_10905 or HFBJIN_20365
   KEGG R04952; MetaNetX MNXR109245

26. Decanoyl-[acyl-carrier protein]:malonyl-[acyl-carrier-protein] C-acyltransferase (decarboxylating), EC 2.3.1.179, 2.3.1.41
   H+ + Decanoyl-ACP + Malonyl-acyl-carrierprotein- => CO2 + 3-oxododecanoyl-acp + ACP  (cytosol)
   Genes: HFBJIN_05810 or HFBJIN_05830 or HFBJIN_10905 or HFBJIN_20365
   KEGG R04963; MetaNetX MNXR109254

27. Dodecanoyl-[acyl-carrier protein]: malonyl-CoA C-acyltransferase(decarboxylating, oxoacyl- and enoyl-reducing and thioester-hydrolysing), EC 2.3.1.86, 2.3.1.85
   H+ + NADPH + (2E)-Dodecenoyl-[acp] => NADP + Dodecanoyl-ACP  (cytosol)
   Genes: HFBJIN_05825 or HFBJIN_10905 or HFBJIN_19930
   KEGG R04725; MetaNetX MNXR109081

28. dodecanoyl-[acyl-carrier-protein]:malonyl-[acyl-carrier-protein] C-acyltransferase (decarboxylating), EC 2.3.1.179, 2.3.1.41
   H+ + Dodecanoyl-ACP + Malonyl-acyl-carrierprotein- => CO2 + 3-oxotetradecanoyl-acp + ACP  (cytosol)
   Genes: HFBJIN_05810 or HFBJIN_05830 or HFBJIN_10905 or HFBJIN_20365
   KEGG R04726; MetaNetX MNXR109082

29. Dodecanoyl-[acyl-carrier-protein] hydrolase, EC 3.1.2.21
   H2O + Dodecanoyl-ACP => H+ + ACP + ddca  (cytosol)
   Genes: HFBJIN_03300 or HFBJIN_07820 or HFBJIN_24465
   KEGG R04014; MetaNetX MNXR108591

30. Acyl-[acyl-carrier protein]:NADP+ oxidoreductase (A-specific), EC 1.3.1.10, 1.3.1.104, 1.3.1.39
   H+ + NADPH + trans-2,3-Dehydroacyl-[acyl-carrier protein] => NADP + Acyl-[acyl-carrier protein]  (cytosol)
   Genes: HFBJIN_05825 or HFBJIN_19930
   KEGG R01404; MetaNetX MNXR106971

31. (3R)-3-Hydroxypalmitoyl-[acyl-carrier protein] hydro-lyase, EC 4.2.1.59, 4.2.1.58, 4.2.1.60, 4.2.1.61
   R-3-hydroxypalmitoyl-acyl-carrierprotein- <=> H2O + 2-Hexadecenoyl-[acyl-carrier protein]  (cytosol)
   Genes: HFBJIN_05840

32. 3-oxoacyl-[acyl-carrier-protein] synthase (n-C12:1), EC 2.3.1.179, 2.3.1.41
   H+ + Malonyl-acyl-carrierprotein- + cis-dec-3-enoyl-[acyl-carrier protein] => CO2 + ACP + 3-oxo-cis-dodec-5-enoyl-[acyl-carrier protein]  (cytosol)
   Genes: HFBJIN_05830 or HFBJIN_20365

33. 3-oxoacyl-[acyl-carrier-protein] reductase (n-C12:1), EC 1.1.1.100
   H+ + NADPH + 3-oxo-cis-dodec-5-enoyl-[acyl-carrier protein] <=> NADP + (R)-3-hydroxy-cis-dodec-5-enoyl-[acyl-carrier protein]  (cytosol)
   Genes: HFBJIN_12485 or HFBJIN_17465 or HFBJIN_19930

34. 3-hydroxyacyl-[acyl-carrier-protein] dehydratase (n-C12:1), EC 4.2.1.59, 4.2.1.58, 4.2.1.60, 4.2.1.61
   (R)-3-hydroxy-cis-dodec-5-enoyl-[acyl-carrier protein] => H2O + trans-3-cis-5-dodecenoyl-[acyl-carrier protein]  (cytosol)
   Genes: HFBJIN_05840

35. 3-oxoacyl-[acyl-carrier-protein] synthase (n-C14:1), EC 2.3.1.179, 2.3.1.41
   H+ + Malonyl-acyl-carrierprotein- + cis-dodec-5-enoyl-[acyl-carrier protein] => CO2 + ACP + 3-oxo-cis-myristol-7-eoyl-[acyl-carrier protein]  (cytosol)
   Genes: HFBJIN_05830 or HFBJIN_20365

36. 3-oxoacyl-[acyl-carrier-protein] reductase (n-C14:1), EC 1.1.1.100
   H+ + NADPH + 3-oxo-cis-myristol-7-eoyl-[acyl-carrier protein] <=> NADP + (R)-3-hydroxy-cis-myristol-7-eoyl-[acyl-carrier protein]  (cytosol)
   Genes: HFBJIN_12485 or HFBJIN_17465 or HFBJIN_19930

37. 3-hydroxyacyl-[acyl-carrier-protein] dehydratase (n-C14:1), EC 4.2.1.59, 4.2.1.58, 4.2.1.60, 4.2.1.61
   (R)-3-hydroxy-cis-myristol-7-eoyl-[acyl-carrier protein] => H2O + trans-3-cis-7-myristoleoyl-[acyl-carrier protein]  (cytosol)
   Genes: HFBJIN_05840

38. 3-oxoacyl-[acyl-carrier-protein] synthase (n-C16:1), EC 2.3.1.179, 2.3.1.41
   H+ + Malonyl-acyl-carrierprotein- + Tetradecenoyl-ACP => CO2 + ACP + 3-oxo-cis-palm-9-eoyl-[acyl-carrier protein]  (cytosol)
   Genes: HFBJIN_05830 or HFBJIN_20365

39. 3-oxoacyl-[acyl-carrier-protein] reductase (n-C16:1), EC 1.1.1.100
   H+ + NADPH + 3-oxo-cis-palm-9-eoyl-[acyl-carrier protein] <=> NADP + (R)-3-hydroxy-cis-palm-9-eoyl-[acyl-carrier protein]  (cytosol)
   Genes: HFBJIN_12485 or HFBJIN_17465 or HFBJIN_19930

40. 3-hydroxyacyl-[acyl-carrier-protein] dehydratase (n-C16:1), EC 4.2.1.59, 4.2.1.58, 4.2.1.60, 4.2.1.61
   (R)-3-hydroxy-cis-palm-9-eoyl-[acyl-carrier protein] => H2O + trans-3-cis-9-palmitoleoyl-[acyl-carrier protein]  (cytosol)
   Genes: HFBJIN_05840

41. 3-oxoacyl-[acyl-carrier-protein] synthase (n-C18:1), EC 2.3.1.179, 2.3.1.41
   H+ + Malonyl-acyl-carrierprotein- + Hexadecenoyl-ACP => CO2 + ACP + 3-oxo-cis-vacc-11-enoyl-[acyl-carrier protein]  (cytosol)
   Genes: HFBJIN_05830 or HFBJIN_20365

42. 3-oxoacyl-[acyl-carrier-protein] reductase (n-C18:1), EC 1.1.1.100
   H+ + NADPH + 3-oxo-cis-vacc-11-enoyl-[acyl-carrier protein] <=> NADP + (R)-3-hydroxy-cis-vacc-11-enoyl-[acyl-carrier protein]  (cytosol)
   Genes: HFBJIN_12485 or HFBJIN_17465 or HFBJIN_19930

43. 3-hydroxyacyl-[acyl-carrier-protein] dehydratase (n-C18:1), EC 4.2.1.59, 4.2.1.58, 4.2.1.60, 4.2.1.61
   (R)-3-hydroxy-cis-vacc-11-enoyl-[acyl-carrier protein] => H2O + trans-3-cis-11-vacceoyl-[acyl-carrier protein]  (cytosol)
   Genes: HFBJIN_05840

44. fatty-acyl-ACP hydrolase, EC 3.1.2.14
   H2O + Decanoyl-ACP => H+ + ACP + Decanoate  (cytosol)
   KEGG R08158; MetaNetX MNXR111735

45. fatty-acyl-ACP hydrolase, EC 3.1.2.14
   H2O + Myristoyl-ACP => H+ + ACP + Myristic acid  (cytosol)
   KEGG R08159; MetaNetX MNXR111736

46. fatty-acyl-ACP hydrolase, EC 3.1.2.14
   H2O + Octadecanoyl-ACP => H+ + ACP + ocdca  (cytosol)

47. b-ketoacyl synthetase (Iso-C14:0), EC 2.3.1.179, 2.3.1.41
   12 H+ + 8 NADPH + 4 Malonyl-acyl-carrierprotein- + Iso-C6:0 ACP => 4 H2O + 4 CO2 + 8 NADP + 4 ACP + Iso-C14:0 ACP  (cytosol)
   Genes: HFBJIN_05830 or HFBJIN_20365

48. b-ketoacyl synthetase (Iso-C15:0), EC 2.3.1.179, 2.3.1.41
   12 H+ + 8 NADPH + 4 Malonyl-acyl-carrierprotein- + Iso-C7:0 ACP => 4 H2O + 4 CO2 + 8 NADP + 4 ACP + iso-C15:0 ACP  (cytosol)
   Genes: HFBJIN_05830 or HFBJIN_20365

49. b-ketoacyl synthetase (C15:0), EC 2.3.1.179, 2.3.1.41
   15 H+ + 10 NADPH + 5 Malonyl-acyl-carrierprotein- + Fatty Acid (n-C5:0 ACP) => 5 H2O + 5 CO2 + 10 NADP + 5 ACP + pentadecanoyl-ACP (n-C15:0ACP)  (cytosol)
   Genes: HFBJIN_05830 or HFBJIN_20365

50. b-ketoacyl synthetase (Iso-C16:0), EC 2.3.1.179, 2.3.1.41
   15 H+ + 10 NADPH + 5 Malonyl-acyl-carrierprotein- + Iso-C6:0 ACP => 5 H2O + 5 CO2 + 10 NADP + 5 ACP + Iso-C16:0 ACP  (cytosol)
   Genes: HFBJIN_05830 or HFBJIN_20365

51. b-ketoacyl synthetase (C17:0), EC 2.3.1.179, 2.3.1.41
   18 H+ + 12 NADPH + 6 Malonyl-acyl-carrierprotein- + Fatty Acid (n-C5:0 ACP) => 6 H2O + 6 CO2 + 12 NADP + 6 ACP + heptadecanoyl-ACP (n-C17:0ACP)  (cytosol)
   Genes: HFBJIN_05830 or HFBJIN_20365

52. MALONYL-ACPDECARBOX-RXN, EC 2.3.1.179, 2.3.1.41
   H+ + Malonyl-acyl-carrierprotein- => CO2 + Acetyl-ACP  (cytosol)
   Genes: HFBJIN_05830 or HFBJIN_20365

53. Acyl-[acyl-carrier-protein]:malonyl-[acyl-carrier-protein] C-acyltransferase (decarboxylating), EC 2.3.1.179, 2.3.1.41
   H+ + Malonyl-acyl-carrierprotein- + Acetyl-ACP => CO2 + Acetoacetyl-ACP + ACP  (cytosol)
   Genes: HFBJIN_05810 or HFBJIN_05830 or HFBJIN_10905 or HFBJIN_20365
   KEGG R04355; MetaNetX MNXR100912

54. RXN-9548, EC 3.1.2.14
   H2O + Stearoyl-[acyl-carrier protein] => H+ + ACP + ocdca  (cytosol)

Genes: HFBJIN_05840, HFBJIN_10905, HFBJIN_12485, HFBJIN_17465, HFBJIN_19930, HFBJIN_05810, HFBJIN_05830, HFBJIN_20365, HFBJIN_05825, HFBJIN_03300, HFBJIN_07820, HFBJIN_24465